A KEGG organism pathway
Organism: Methylorubrum extorquens PA1 (Prokaryotes > Bacteria > Alphaproteobacteria > Methylorubrum)
Derived from the reference map by orthology, which does not show that the pathway is active here.

## Reaction sequence 1
Step 1: Betaine => N,N-Dimethylglycine. Betaine + NADH + H+ + Oxygen <=> N,N-Dimethylglycine + NAD+ + Formaldehyde + H2O (R13016, EC 1.14.13.251). Catalysed by glycine betaine monooxygenase A: Mext_3748; glycine betaine monooxygenase B: Mext_3747.
Step 2: N,N-Dimethylglycine => Sarcosine. N,N-Dimethylglycine + 2 Oxidized ferredoxin + H2O <=> Sarcosine + Formaldehyde + 2 Reduced ferredoxin + 2 H+ (R13028, EC 1.5.7.3). Catalysed by N,N-dimethylglycine/sarcosine dehydrogenase: Mext_3746; N,N-dimethylglycine/sarcosine dehydrogenase ferredoxin subunit: Mext_3745; N,N-dimethylglycine/sarcosine catabolism electron transfer flavoprotein subunit alpha: Mext_3744; N,N-dimethylglycine/sarcosine catabolism electron transfer flavoprotein subunit beta: Mext_3743.
Step 3: Sarcosine => Glycine. Sarcosine + H2O + Oxygen <=> Glycine + Formaldehyde + Hydrogen peroxide (R00610, EC 1.5.3.1). Catalysed by sarcosine oxidase, subunit alpha: Mext_3738; sarcosine oxidase, subunit beta: Mext_3736; sarcosine oxidase, subunit delta: Mext_3737; sarcosine oxidase, subunit gamma: Mext_3739. Alternatively: Sarcosine + Tetrahydrofolate + Oxygen <=> Glycine + 5,10-Methylenetetrahydrofolate + Hydrogen peroxide (R12967, EC 1.5.3.24). Catalysed by sarcosine oxidase, subunit alpha: Mext_3738; sarcosine oxidase, subunit beta: Mext_3736; sarcosine oxidase, subunit delta: Mext_3737; sarcosine oxidase, subunit gamma: Mext_3739. Alternatively: Sarcosine + 2 Oxidized ferredoxin + H2O <=> Glycine + Formaldehyde + 2 Reduced ferredoxin + 2 H+ (R13029, EC 1.5.7.3). Catalysed by N,N-dimethylglycine/sarcosine dehydrogenase: Mext_3746; N,N-dimethylglycine/sarcosine dehydrogenase ferredoxin subunit: Mext_3745; N,N-dimethylglycine/sarcosine catabolism electron transfer flavoprotein subunit alpha: Mext_3744; N,N-dimethylglycine/sarcosine catabolism electron transfer flavoprotein subunit beta: Mext_3743.
Step 4: Glycine <=> L-Serine. 5,10-Methylenetetrahydrofolate + Glycine + H2O <=> Tetrahydrofolate + L-Serine (R00945, EC 2.1.2.1). Catalysed by glycine hydroxymethyltransferase: Mext_3171.
Step 5: L-Serine => Pyruvate. L-Serine <=> Pyruvate + Ammonia (R00220, EC 4.3.1.17, 4.3.1.19). Catalysed by L-serine dehydratase: Mext_3740; threonine dehydratase: Mext_3032.

## Reaction sequence 2
Step 1: L-Aspartate => 4-Phospho-L-aspartate. ATP + L-Aspartate <=> ADP + 4-Phospho-L-aspartate (R00480, EC 2.7.2.4). Catalysed by aspartate kinase: Mext_0958.
Step 2: 4-Phospho-L-aspartate => L-Aspartate 4-semialdehyde. L-Aspartate 4-semialdehyde + Orthophosphate + NADP+ <=> 4-Phospho-L-aspartate + NADPH + H+ (R02291, EC 1.2.1.11). Catalysed by aspartate-semialdehyde dehydrogenase: Mext_2702.
Step 3: L-Aspartate 4-semialdehyde <=> L-Homoserine. L-Homoserine + NAD+ <=> L-Aspartate 4-semialdehyde + NADH + H+ (R01773, EC 1.1.1.3). Catalysed by homoserine dehydrogenase: Mext_1967. Alternatively: L-Homoserine + NADP+ <=> L-Aspartate 4-semialdehyde + NADPH + H+ (R01775, EC 1.1.1.3). Catalysed by homoserine dehydrogenase: Mext_1967.
Step 4: L-Homoserine => O-Phospho-L-homoserine. ATP + L-Homoserine <=> ADP + O-Phospho-L-homoserine (R01771, EC 2.7.1.39). Catalysed by homoserine kinase type II: Mext_2594.
Step 5: O-Phospho-L-homoserine => L-Threonine. O-Phospho-L-homoserine + H2O <=> L-Threonine + Orthophosphate (R01466, EC 4.2.3.1). Catalysed by threonine synthase: Mext_3254.

## Reaction sequence 3
Step 1: 3-Phospho-D-glycerate <=> 3-Phosphonooxypyruvate. 3-Phospho-D-glycerate + NAD+ <=> 3-Phosphonooxypyruvate + NADH + H+ (R01513, EC 1.1.1.95). Catalysed by D-3-phosphoglycerate dehydrogenase / 2-oxoglutarate reductase: Mext_0660, Mext_0213.
Step 2: 3-Phosphonooxypyruvate <=> O-Phospho-L-serine. O-Phospho-L-serine + 2-Oxoglutarate <=> 3-Phosphonooxypyruvate + L-Glutamate (R04173, EC 2.6.1.52). Catalysed by phosphoserine aminotransferase: Mext_0659.
Step 3: O-Phospho-L-serine => L-Serine. O-Phospho-L-serine + H2O <=> L-Serine + Orthophosphate (R00582, EC 3.1.3.3). Catalysed by phosphoserine phosphatase: Mext_2655.

## Reaction sequence 4
Step 1: Glycine + Lipoylprotein <=> [Protein]-S8-aminomethyldihydrolipoyllysine + CO2 (R03425, EC 1.4.4.2). Catalysed by glycine cleavage system P protein (glycine dehydrogenase): Mext_0853.
Step 2: [Protein]-S8-aminomethyldihydrolipoyllysine + Tetrahydrofolate <=> Dihydrolipoylprotein + 5,10-Methylenetetrahydrofolate + Ammonia (R04125, EC 2.1.2.10). Catalysed by glycine cleavage system T protein (aminomethyltransferase): Mext_0855.
Step 3: Dihydrolipoylprotein => Lipoylprotein. Dihydrolipoylprotein + NAD+ <=> Lipoylprotein + NADH + H+ (R03815, EC 1.8.1.4). Catalysed by dihydrolipoyl dehydrogenase: Mext_4080, Mext_2790, Mext_1648.
Step 4: From the substrate of step 2: Glycine + Tetrahydrofolate => Ammonia + 5,10-Methylenetetrahydrofolate. Glycine + Tetrahydrofolate + NAD+ <=> 5,10-Methylenetetrahydrofolate + Ammonia + CO2 + NADH + H+ (R01221, EC 1.4.1.27). Catalysed by glycine cleavage system P protein (glycine dehydrogenase): Mext_0853; dihydrolipoyl dehydrogenase: Mext_4080, Mext_2790, Mext_1648; glycine cleavage system T protein (aminomethyltransferase): Mext_0855; glycine cleavage system H protein: Mext_0854.

## Further reactions
L-Threonine <=> Glycine. L-Threonine <=> Glycine + Acetaldehyde (R00751, EC 4.1.2.48). Catalysed by threonine aldolase: Mext_3121, Mext_4651.
Aminoacetone => Methylglyoxal. Aminoacetone + H2O + Oxygen <=> Methylglyoxal + Ammonia + Hydrogen peroxide (R02529, EC 1.4.3.4). Catalysed by monoamine oxidase: Mext_4367.
Glycine <=> Glyoxylate. Glycine + 2-Oxoglutarate <=> Glyoxylate + L-Glutamate (R00372, EC 2.6.1.44). Catalysed by alanine-glyoxylate transaminase / serine-glyoxylate transaminase / serine-pyruvate transaminase: Mext_1795, Mext_4200.
Glycine => Guanidinoacetate. L-Arginine + Glycine <=> L-Ornithine + Guanidinoacetate (R00565, EC 2.1.4.1). Catalysed by glycine amidinotransferase: Mext_3451.
Glycine => 5-Aminolevulinate. Succinyl-CoA + Glycine <=> 5-Aminolevulinate + CoA + CO2 (R00830, EC 2.3.1.37). Catalysed by 5-aminolevulinate synthase: Mext_1989, Mext_4804.
Glycine <=> L-Allothreonine. L-Allothreonine <=> Glycine + Acetaldehyde (R06171, EC 4.1.2.48). Catalysed by threonine aldolase: Mext_3121, Mext_4651.
L-Threonine => 2-Oxobutanoate. L-Threonine <=> 2-Oxobutanoate + Ammonia (R00996, EC 4.3.1.19). Catalysed by threonine dehydratase: Mext_3032.
L-Serine <=> Hydroxypyruvate. L-Serine + Pyruvate <=> Hydroxypyruvate + L-Alanine (R00585, EC 2.6.1.51). Catalysed by alanine-glyoxylate transaminase / serine-glyoxylate transaminase / serine-pyruvate transaminase: Mext_1795, Mext_4200.
L-Serine <=> Glycine. L-Serine + Glyoxylate <=> Hydroxypyruvate + Glycine (R00588, EC 2.6.1.45). Catalysed by alanine-glyoxylate transaminase / serine-glyoxylate transaminase / serine-pyruvate transaminase: Mext_1795, Mext_4200.
L-Serine => Phosphatidylserine. CDP-diacylglycerol + L-Serine <=> CMP + Phosphatidylserine (R01800, EC 2.7.8.8). Catalysed by CDP-diacylglycerol---serine O-phosphatidyltransferase: Mext_4739.
L-Serine => L-Tryptophan. L-Serine + Indoleglycerol phosphate <=> L-Tryptophan + D-Glyceraldehyde 3-phosphate + H2O (R02722, EC 4.2.1.20). Catalysed by tryptophan synthase alpha chain: Mext_4446; tryptophan synthase beta chain: Mext_0176.
D-Glycerate <=> Hydroxypyruvate. D-Glycerate + NAD+ <=> Hydroxypyruvate + NADH + H+ (R01388, EC 1.1.1.29). Catalysed by glycerate dehydrogenase: Mext_1796.
D-Glycerate => 2-Phospho-D-glycerate. D-Glycerate + ATP <=> 2-Phospho-D-glycerate + ADP (R08572, EC 2.7.1.165). Catalysed by glycerate 2-kinase: Mext_0771, Mext_2747.
2-Phospho-D-glycerate <=> 3-Phospho-D-glycerate (R01518, EC 5.4.2.11). Catalysed by 2,3-bisphosphoglycerate-dependent phosphoglycerate mutase: Mext_1322, Mext_2506.

This pathway is Glycine, serine and threonine metabolism - Methylorubrum extorquens PA1.
KEGG pathway mex00260
Class: Metabolism > Amino acid metabolism

Serine is derived from 3-phospho-D-glycerate, an intermediate of glycolysis, and glycine is derived from serine. Threonine is an essential amino acid, which animals cannot synthesize. In bacteria and plants, threonine is derived from aspartate.

## Modules complete in this genome
Serine biosynthesis, glycerate-3P => serine (M00020)
Threonine biosynthesis, aspartate => homoserine => threonine (M00018)
Glycine cleavage system (M00621)
Betaine degradation, bacteria, betaine => pyruvate (M00975)
